Aminophosphonate metabolism in Acinetobacter baumannii strain 470.1866
Subsystem of iCN718 strain model 470.1866, a genome-scale metabolic model of Acinetobacter baumannii strain 470.1866. It holds 3 reactions and 5 genes.

1. 2 aminoethylphosphonate pyruvate transaminase (AEPPYRTA), EC 2.6.1.37
   2-Aminoethylphosphonate + Pyruvate <-> Phosphonoacetaldehyde + L-Alanine  (cytosol)
   Genes: ABAYE2318

2. Phosphonoacetaldehyde hydrolase (PALDH), EC 3.11.1.1
   Phosphonoacetaldehyde + H2O <-> Acetaldehyde + Phosphate  (cytosol)
   Genes: ABAYE2317

3. CERMT
   2-Aminoethylphosphonate + N-acylsphingosine <-> CMP C9H12N3O8P + Ceramide 1-phosphate(2-)  (cytosol)
   Genes: ABAYE1103 or ABAYE3258 or ABAYE3750

Genes: ABAYE2318, ABAYE2317, ABAYE1103, ABAYE3258, ABAYE3750